# Nucleotide metabolism - Mycobacterium leprae TN
KEGG pathway mle01232
Organism: Mycobacterium leprae TN (Prokaryotes > Bacteria > Actinomycetota > Mycobacterium)
Projected from a reference pathway through KEGG orthologs, so not all of it need apply to this organism.
Only part of this genome's gene assignments is listed here.
Class: Pathway map

Deoxyribonucleotide biosynthesis, ADP/GDP/CDP/UDP => dATP/dGTP/dCTP/dUTP (module M00053, complete in this genome):
1) ADP => dADP. dADP + Thioredoxin disulfide + H2O <=> Thioredoxin + ADP (R02017, EC 1.17.4.1). Catalysed by ribonucleoside-diphosphate reductase alpha chain: nrdE (ML1734); ribonucleoside-diphosphate reductase beta chain: nrdF (ML1731).
2) dADP <=> dATP. ATP + dADP <=> ADP + dATP (R01137, EC 2.7.4.6). Catalysed by nucleoside-diphosphate kinase: ndk (ML1469).
3) New starting compound: GDP => dGDP. dGDP + Thioredoxin disulfide + H2O <=> GDP + Thioredoxin (R02019, EC 1.17.4.1). Catalysed by ribonucleoside-diphosphate reductase alpha chain: nrdE; ribonucleoside-diphosphate reductase beta chain: nrdF.
4) dGDP <=> dGTP. ATP + dGDP <=> ADP + dGTP (R01857, EC 2.7.4.6). Catalysed by nucleoside-diphosphate kinase: ndk.
5) New starting compound: CDP => dCDP. dCDP + Thioredoxin disulfide + H2O <=> Thioredoxin + CDP (R02024, EC 1.17.4.1). Catalysed by ribonucleoside-diphosphate reductase alpha chain: nrdE; ribonucleoside-diphosphate reductase beta chain: nrdF.
6) dCDP <=> dCTP. ATP + dCDP <=> ADP + dCTP (R02326, EC 2.7.4.6). Catalysed by nucleoside-diphosphate kinase: ndk.
7) New starting compound: UDP <=> dUDP. dUDP + Thioredoxin disulfide + H2O <=> Thioredoxin + UDP (R02018, EC 1.17.4.1). Catalysed by ribonucleoside-diphosphate reductase alpha chain: nrdE; ribonucleoside-diphosphate reductase beta chain: nrdF.
8) dUDP <=> dUTP. ATP + dUDP <=> ADP + dUTP (R02331, EC 2.7.4.6). Catalysed by nucleoside-diphosphate kinase: ndk.

Pyrimidine deoxyribonucleotide biosynthesis, UDP => dTTP (module M00938, complete in this genome):
1) UDP <=> dUDP. Reaction R02018 (nrdE, nrdF), as in step 7 of module M00053.
2) dUDP <=> dUTP. Reaction R02331 (ndk), as in step 8 of module M00053.
3) dUTP => dUMP. dUTP + H2O <=> dUMP + Diphosphate (R02100, EC 3.6.1.23). Catalysed by dUTP diphosphatase: dut (ML1028).
4) dUMP => dTMP. dUMP + 5,10-Methylenetetrahydrofolate <=> Dihydrofolate + dTMP (R02101, EC 2.1.1.45). Catalysed by thymidylate synthase: thyA (ML1519). Alternatively: 5,10-Methylenetetrahydrofolate + dUMP + NADPH + H+ <=> Tetrahydrofolate + dTMP + NADP+ (R06613, EC 2.1.1.148). Catalysed by thymidylate synthase (FAD): ML1514.
5) dTMP => dTDP. ATP + dTMP <=> ADP + dTDP (R02094, EC 2.7.4.9). Catalysed by dTMP kinase: tmk (ML0772).
6) dTDP <=> dTTP. ATP + dTDP <=> ADP + dTTP (R02093, EC 2.7.4.6). Catalysed by nucleoside-diphosphate kinase: ndk.

Guanine ribonucleotide biosynthesis, IMP => GDP,GTP (module M00050, complete in this genome):
1) IMP => Xanthosine 5'-phosphate. IMP + NAD+ + H2O <=> Xanthosine 5'-phosphate + NADH + H+ (R01130, EC 1.1.1.205). Catalysed by IMP dehydrogenase: guaB2 (ML0387), guaB3 (ML0388).
2) Xanthosine 5'-phosphate => GMP. ATP + Xanthosine 5'-phosphate + Ammonia <=> AMP + Diphosphate + GMP (R01230, EC 6.3.5.2). Catalysed by GMP synthase (glutamine-hydrolysing): guaA (ML0395). Alternatively: ATP + Xanthosine 5'-phosphate + L-Glutamine + H2O <=> AMP + Diphosphate + GMP + L-Glutamate (R01231, EC 6.3.5.2). Catalysed by GMP synthase (glutamine-hydrolysing): guaA.
3) GMP <=> GDP. ATP + GMP <=> ADP + GDP (R00332, EC 2.7.4.8). Catalysed by guanylate kinase: gmk (ML0541).
4) GDP <=> GTP. ATP + GDP <=> ADP + GTP (R00330, EC 2.7.4.6). Catalysed by nucleoside-diphosphate kinase: ndk.

Pyrimidine ribonucleotide biosynthesis, UMP => UDP/UTP,CDP/CTP (module M00052, complete in this genome):
1) UMP <=> UDP. ATP + UMP <=> ADP + UDP (R00158, EC 2.7.4.22). Catalysed by uridylate kinase: ML1591.
2) UDP <=> UTP. ATP + UDP <=> ADP + UTP (R00156, EC 2.7.4.6). Catalysed by nucleoside-diphosphate kinase: ndk.
3) UTP => CTP. ATP + UTP + Ammonia <=> ADP + Orthophosphate + CTP (R00571, EC 6.3.4.2). Catalysed by CTP synthase: pyrG (ML1363). Alternatively: ATP + UTP + L-Glutamine + H2O <=> ADP + Orthophosphate + CTP + L-Glutamate (R00573, EC 6.3.4.2). Catalysed by CTP synthase: pyrG.
4) CTP <=> CDP. ATP + CDP <=> ADP + CTP (R00570, EC 2.7.4.6). Catalysed by nucleoside-diphosphate kinase: ndk.

Adenine ribonucleotide biosynthesis, IMP => ADP,ATP (module M00049, complete in this genome):
1) IMP => N6-(1,2-Dicarboxyethyl)-AMP. GTP + IMP + L-Aspartate <=> GDP + Orthophosphate + N6-(1,2-Dicarboxyethyl)-AMP (R01135, EC 6.3.4.4). Catalysed by adenylosuccinate synthase: purA (ML0280).
2) N6-(1,2-Dicarboxyethyl)-AMP => AMP. N6-(1,2-Dicarboxyethyl)-AMP <=> Fumarate + AMP (R01083, EC 4.3.2.2). Catalysed by adenylosuccinate lyase: purB (ML2230).
3) AMP <=> ADP. ATP + AMP <=> 2 ADP (R00127, EC 2.7.4.3). Catalysed by adenylate kinase: adk (ML1832).
4) ADP <=> ATP. ATP + NDP <=> ADP + Nucleoside triphosphate (R00331, EC 2.7.4.6). Catalysed by nucleoside-diphosphate kinase: ndk.

Further reactions:
- Adenosine => Inosine. Adenosine + H2O <=> Inosine + Ammonia (R01560, EC 3.5.4.4). Catalysed by adenosine deaminase: add (ML0700); purine-nucleoside/S-methyl-5'-thioadenosine phosphorylase / adenosine deaminase: ML0918.
- Inosine <=> Hypoxanthine. Inosine + Orthophosphate <=> Hypoxanthine + alpha-D-Ribose 1-phosphate (R01863, EC 2.4.2.1). Catalysed by purine-nucleoside phosphorylase: deoD (ML0707); purine-nucleoside/S-methyl-5'-thioadenosine phosphorylase / adenosine deaminase: ML0918.
- Guanosine <=> Guanine. Guanosine + Orthophosphate <=> Guanine + alpha-D-Ribose 1-phosphate (R02147, EC 2.4.2.1). Catalysed by purine-nucleoside phosphorylase: deoD; purine-nucleoside/S-methyl-5'-thioadenosine phosphorylase / adenosine deaminase: ML0918.
- Hypoxanthine => IMP. IMP + Diphosphate <=> Hypoxanthine + 5-Phospho-alpha-D-ribose 1-diphosphate (R01132, EC 2.4.2.8). Catalysed by hypoxanthine phosphoribosyltransferase: hpt (ML0214).
- GMP => IMP. IMP + Ammonia + NADP+ <=> GMP + NADPH + H+ (R01134, EC 1.7.1.7). Catalysed by GMP reductase: guaB1 (ML2066).
- dGTP => Deoxyguanosine. dGTP + H2O <=> Deoxyguanosine + Triphosphate (R01856, EC 3.1.5.1). Catalysed by dGTPase: dgt (ML0831).
- Deoxyguanosine <=> Guanine. Deoxyguanosine + Orthophosphate <=> Guanine + 2-Deoxy-D-ribose 1-phosphate (R01969, EC 2.4.2.1). Catalysed by purine-nucleoside phosphorylase: deoD.
- Guanine => GMP. GMP + Diphosphate <=> Guanine + 5-Phospho-alpha-D-ribose 1-diphosphate (R01229, EC 2.4.2.8). Catalysed by hypoxanthine phosphoribosyltransferase: hpt.
- dGMP <=> dGDP. ATP + dGMP <=> ADP + dGDP (R02090, EC 2.7.4.8). Catalysed by guanylate kinase: gmk.
- CMP <=> CDP. ATP + CMP <=> ADP + CDP (R00512, EC 2.7.4.25). Catalysed by CMP/dCMP kinase: cmk (ML1371).
- Cytidine => Uridine. Cytidine + H2O <=> Uridine + Ammonia (R01878, EC 3.5.4.5). Catalysed by cytidine deaminase: cdd (ML2174).
- dUMP => dUDP. ATP + dUMP <=> ADP + dUDP (R02098, EC 2.7.4.9). Catalysed by dTMP kinase: tmk.
- dCMP <=> dCDP. ATP + dCMP <=> ADP + dCDP (R01665, EC 2.7.4.25). Catalysed by CMP/dCMP kinase: cmk.
- Deoxycytidine => Deoxyuridine. Deoxycytidine + H2O <=> Deoxyuridine + Ammonia (R02485, EC 3.5.4.5). Catalysed by cytidine deaminase: cdd.
- dCTP => dUTP. dCTP + H2O <=> dUTP + Ammonia (R02325, EC 3.5.4.13). Catalysed by dCTP deaminase: ML2507.
- dTTP => dTMP. dTTP + H2O <=> dTMP + Diphosphate (R11323, EC 3.6.1.-). Catalysed by nucleoside triphosphate pyrophosphatase: ML0729.
- Adenosine <=> AMP. ATP + Adenosine <=> ADP + AMP (R00185, EC 2.7.1.20). Catalysed by adenosine kinase: ML0873.
- Adenosine <=> Adenine. Adenosine + Orthophosphate <=> Adenine + alpha-D-Ribose 1-phosphate (R01561, EC 2.4.2.1). Catalysed by purine-nucleoside phosphorylase: deoD; purine-nucleoside/S-methyl-5'-thioadenosine phosphorylase / adenosine deaminase: ML0918.
- Xanthine => Xanthosine 5'-phosphate. Xanthosine 5'-phosphate + Diphosphate <=> Xanthine + 5-Phospho-alpha-D-ribose 1-diphosphate (R02142, EC 2.4.2.8). Catalysed by hypoxanthine phosphoribosyltransferase: hpt.
- Xanthosine <=> Xanthine. Xanthosine + Orthophosphate <=> Xanthine + alpha-D-Ribose 1-phosphate (R02297, EC 2.4.2.1). Catalysed by purine-nucleoside phosphorylase: deoD.
- UTP => UMP. UTP + H2O <=> UMP + Diphosphate (R00662, EC 3.6.1.-). Catalysed by nucleoside triphosphate pyrophosphatase: ML0729.
- CTP => CMP. CTP + H2O <=> CMP + Diphosphate (R00515, EC 3.6.1.-). Catalysed by nucleoside triphosphate pyrophosphatase: ML0729.
- XTP => Xanthosine 5'-phosphate. XTP + H2O <=> Xanthosine 5'-phosphate + Diphosphate (R02720, EC 3.6.1.66). Catalysed by XTP/dITP diphosphohydrolase: ML1175.
- dIDP <=> dITP. ATP + dIDP <=> ADP + dITP (R03530, EC 2.7.4.6). Catalysed by nucleoside-diphosphate kinase: ndk.
- dITP => 2'-Deoxyinosine 5'-phosphate. dITP + H2O <=> 2'-Deoxyinosine 5'-phosphate + Diphosphate (R03531, EC 3.6.1.66). Catalysed by XTP/dITP diphosphohydrolase: ML1175.
- Deoxyinosine <=> Hypoxanthine. Deoxyinosine + Orthophosphate <=> Hypoxanthine + 2-Deoxy-D-ribose 1-phosphate (R02748, EC 2.4.2.1). Catalysed by purine-nucleoside phosphorylase: deoD.
- IDP <=> ITP. ATP + IDP <=> ADP + ITP (R00722, EC 2.7.4.6). Catalysed by nucleoside-diphosphate kinase: ndk.
- dAMP <=> dADP. ATP + dAMP <=> ADP + dADP (R01547, EC 2.7.4.3). Catalysed by adenylate kinase: adk.
- Deoxyadenosine => Deoxyinosine. Deoxyadenosine + H2O <=> Deoxyinosine + Ammonia (R02556, EC 3.5.4.4). Catalysed by adenosine deaminase: add.
- Deoxyadenosine <=> Adenine. Deoxyadenosine + Orthophosphate <=> Adenine + 2-Deoxy-D-ribose 1-phosphate (R02557, EC 2.4.2.1). Catalysed by purine-nucleoside phosphorylase: deoD.

Modules complete in this genome:
- Adenine ribonucleotide biosynthesis, IMP => ADP,ATP (M00049)
- Guanine ribonucleotide biosynthesis, IMP => GDP,GTP (M00050)
- Pyrimidine ribonucleotide biosynthesis, UMP => UDP/UTP,CDP/CTP (M00052)
- Deoxyribonucleotide biosynthesis, ADP/GDP/CDP/UDP => dATP/dGTP/dCTP/dUTP (M00053)
- Pyrimidine deoxyribonucleotide biosynthesis, UDP => dTTP (M00938)
